Lactobacillus iners DSM 13335 (Tjmoutinho/Lactobacillus): Terpenoid backbone biosynthesis
Organism: Lactobacillus iners DSM 13335
9 reactions and 7 genes.
The model file names no subsystems; reactions are grouped by the subsystem or pathway that their identifiers have in BiGG, VMH, KEGG or MetaCyc, so a group may be only a fragment of its pathway.

1. ATP:(R)-mevalonate 5-phosphotransferase (rxn01607_c), EC 2.7.1.36
   ATP + Mevalonic acid ⇌ ADP + H+ + 5-phosphomevalonate  (cytosol)
   Genes: 525328_._13_._peg_._212

2. ATP:(R)-5-phosphomevalonate phosphotransferase (rxn02322_c), EC 2.7.4.2
   ATP + H+ + 5-phosphomevalonate ⇌ ADP + 5-diphosphomevalonate  (cytosol)
   Genes: 525328_._13_._peg_._210

3. ATP:(R)-5-diphosphomevalonate carboxy-lyase (adding ATP; isopentenyl-diphosphate-forming) (rxn00829_c), EC 4.1.1.33
   ATP + 5-diphosphomevalonate → ADP + Phosphate + CO2 + Isopentenyldiphosphate  (cytosol)
   Genes: 525328_._13_._peg_._211

4. Isopentenyl-diphosphate delta3-delta2-isomerase (rxn00830_c), EC 5.3.3.2
   Isopentenyldiphosphate ⇌ DMAPP  (cytosol)
   Genes: 525328_._13_._peg_._209

5. Dimethylallyl-diphosphate:isopentenyl-diphosphate (rxn01213_c), EC 2.5.1.1
   Isopentenyldiphosphate + DMAPP → PPi + H+ + Geranyldiphosphate  (cytosol)
   Genes: 525328_._13_._peg_._980

6. Geranyl-diphosphate:isopentenyl-diphosphate geranyltrans-transferase (rxn01466_c), EC 2.5.1.10
   Isopentenyldiphosphate + Geranyldiphosphate → PPi + H+ + Farnesyldiphosphate  (cytosol)
   Genes: 525328_._13_._peg_._980 or 525328_._13_._peg_._980

7. Undecaprenyl diphosphate synthase (rxn09345_c), EC 2.5.1.31
   8 Isopentenyldiphosphate + Farnesyldiphosphate ⇌ 8 PPi + 8 H+ + Bactoprenyl diphosphate  (cytosol)
   Genes: 525328_._13_._peg_._1001

8. (2E,6E)-farnesyl-diphosphate:isopentenyl-diphosphate farnesyltranstransferase (adding 3 isopentenyl units) (rxn13477_c), EC 2.5.1.83
   3 Isopentenyldiphosphate + Farnesyldiphosphate → 3 PPi + 3 H+ + all-trans-Hexaprenyl diphosphate  (cytosol)

9. (R)-Mevalonate:NAD+ oxidoreductase (CoA-acetylating) (rxn01500_c), EC 1.1.1.88
   2 NAD + CoA + Mevalonic acid ⇌ 2 NADH + 2 H+ + HMG-CoA  (cytosol)
   Genes: 525328_._13_._peg_._507